KBase model GCF_000299235.1: Glycerophospholipid metabolism
Organism: Leptospirillum ferriphilum ML-04
49 reactions and 9 genes.
The model file names no subsystems; reactions are grouped by the subsystem or pathway that their identifiers have in BiGG, VMH, KEGG or MetaCyc, so a group may be only a fragment of its pathway.

reaction | equation | compartment | EC | gene rule | PMID
glycerol-3-phosphate acyltransferase (C18:0) | H+ + Glycerol-3-phosphate + Octadecanoyl-ACP => ACP + 1-octadecanoyl-sn-glycerol 3-phosphate | cytosol | 2.3.1.15 | LFML04_RS10390 and LFML04_RS09060 | -
1-octadecanoyl-sn-glycerol 3-phosphate O-acyltransferase (n-C18:0) | 2 H+ + Octadecanoyl-ACP + 1-octadecanoyl-sn-glycerol 3-phosphate => ACP + 1,2-dioctadecanoyl-sn-glycerol 3-phosphate | cytosol | 2.3.1.51 | LFML04_RS07070 | -
CDP-diacylglycerol synthetase (n-C18:0) | CTP + 1,2-dioctadecanoyl-sn-glycerol 3-phosphate <=> PPi + H+ + CDP-1,2-dioctadecanoylglycerol | cytosol | 2.7.7.41 | LFML04_RS10425 | -
Phosphatidylserine syntase (n-C18:0) | L-Serine + CDP-1,2-dioctadecanoylglycerol => CMP + 2 H+ + phosphatidylserine dioctadecanoyl | cytosol | 2.7.8.8 | LFML04_RS12310 | -
Phosphatidylserine decarboxylase (n-C18:0) | 2 H+ + phosphatidylserine dioctadecanoyl <=> CO2 + phosphatidylethanolamine dioctadecanoyl | cytosol | 4.1.1.65 | LFML04_RS12315 | -
Phosphatidylglycerol synthase (n-C18:0) | Glycerol-3-phosphate + CDP-1,2-dioctadecanoylglycerol <=> CMP + Phosphatidylglycerophosphate dioctadecanoyl | cytosol | 2.7.8.5 | LFML04_RS07860 and LFML04_RS09065 | -
phosphatidylglycerol phosphate phosphatase (n-C18:0) | H2O + Phosphatidylglycerophosphate dioctadecanoyl => Phosphate + H+ + Phosphatidylglycerol dioctadecanoyl | cytosol | 3.1.3.27 | LFML04_RS05405 | -
glycerol-3-phosphate acyltransferase (C12:0) | Glycerol-3-phosphate + Dodecanoyl-ACP => ACP + 1-dodecanoyl-sn-glycerol 3-phosphate | cytosol | 2.3.1.15 | LFML04_RS10390 and LFML04_RS09060 | -
1-tetradecanoyl-sn-glycerol 3-phosphate O-acyltransferase (n-C12:0) | H+ + Dodecanoyl-ACP + 1-dodecanoyl-sn-glycerol 3-phosphate => ACP + 1,2-didodecanoyl-sn-glycerol 3-phosphate | cytosol | 2.3.1.51 | LFML04_RS07070 | -
CDP-diacylglycerol synthetase (n-C12:0) | CTP + 1,2-didodecanoyl-sn-glycerol 3-phosphate <=> PPi + H+ + CDP-1,2-didodecanoylglycerol | cytosol | 2.7.7.41 | LFML04_RS10425 | -
Phosphatidylserine syntase (n-C12:0) | L-Serine + CDP-1,2-didodecanoylglycerol => CMP + 2 H+ + phosphatidylserine didodecanoyl | cytosol | 2.7.8.8 | LFML04_RS12310 | -
Phosphatidylserine decarboxylase (n-C12:0) | 2 H+ + phosphatidylserine didodecanoyl <=> CO2 + phosphatidylethanolamine didodecanoyl | cytosol | 4.1.1.65 | LFML04_RS12315 | -
Phosphatidylglycerol synthase (n-C12:0) | Glycerol-3-phosphate + CDP-1,2-didodecanoylglycerol <=> CMP + Phosphatidylglycerophosphate didodecanoyl | cytosol | 2.7.8.5 | LFML04_RS07860 and LFML04_RS09065 | -
phosphatidylglycerol phosphate phosphatase (n-C14:0) | H2O + Phosphatidylglycerophosphate didodecanoyl => Phosphate + H+ + Phosphatidylglycerol didodecanoyl | cytosol | 3.1.3.27 | LFML04_RS05405 | -
glycerol-3-phosphate acyltransferase (C14:0) | Glycerol-3-phosphate + Myristoyl-ACP => ACP + 1-tetradecanoyl-sn-glycerol 3-phosphate | cytosol | 2.3.1.15 | LFML04_RS10390 and LFML04_RS09060 | -
1-tetradecanoyl-sn-glycerol 3-phosphate O-acyltransferase (n-C14:0) | H+ + Myristoyl-ACP + 1-tetradecanoyl-sn-glycerol 3-phosphate => ACP + 1,2-ditetradecanoyl-sn-glycerol 3-phosphate | cytosol | 2.3.1.51 | LFML04_RS07070 | -
CDP-diacylglycerol synthetase (n-C14:0) | CTP + 1,2-ditetradecanoyl-sn-glycerol 3-phosphate <=> PPi + H+ + CDP-1,2-ditetradecanoylglycerol | cytosol | 2.7.7.41 | LFML04_RS10425 | -
Phosphatidylserine syntase (n-C14:0) | L-Serine + CDP-1,2-ditetradecanoylglycerol => CMP + 2 H+ + phosphatidylserine ditetradecanoyl | cytosol | 2.7.8.8 | LFML04_RS12310 | -
Phosphatidylserine decarboxylase (n-C14:0) | 2 H+ + phosphatidylserine ditetradecanoyl <=> CO2 + phosphatidylethanolamine ditetradecanoyl | cytosol | 4.1.1.65 | LFML04_RS12315 | -
Phosphatidylglycerol synthase (n-C14:0) | Glycerol-3-phosphate + CDP-1,2-ditetradecanoylglycerol <=> CMP + Phosphatidylglycerophosphate ditetradecanoyl | cytosol | 2.7.8.5 | LFML04_RS07860 and LFML04_RS09065 | -
phosphatidylglycerol phosphate phosphatase (n-C14:0) | H2O + Phosphatidylglycerophosphate ditetradecanoyl => Phosphate + H+ + Phosphatidylglycerol ditetradecanoyl | cytosol | 3.1.3.27 | LFML04_RS05405 | -
glycerol-3-phosphate acyltransferase (C18:1) | 2 H+ + Glycerol-3-phosphate + Octadecenoyl-ACP => ACP + 1-octadec-11-enoyl-sn-glycerol 3-phosphate | cytosol | 2.3.1.15 | LFML04_RS10390 and LFML04_RS09060 | -
1-octadec-7-enoyl-sn-glycerol 3-phosphate O-acyltransferase (n-C18:1) | H+ + Octadecenoyl-ACP + 1-octadec-11-enoyl-sn-glycerol 3-phosphate => ACP + 1,2-dioctadec-11-enoyl-sn-glycerol 3-phosphate | cytosol | 2.3.1.51 | LFML04_RS07070 | -
CDP-diacylglycerol synthetase (n-C18:1) | CTP + 1,2-dioctadec-11-enoyl-sn-glycerol 3-phosphate <=> PPi + H+ + CDP-1,2-dioctadec-11-enoylglycerol | cytosol | 2.7.7.41 | LFML04_RS10425 | -
Phosphatidylglycerol synthase (n-C18:1) | Glycerol-3-phosphate + CDP-1,2-dioctadec-11-enoylglycerol <=> CMP + Phosphatidylglycerophosphate dioctadec-11-enoyl | cytosol | 2.7.8.5 | LFML04_RS07860 and LFML04_RS09065 | -
phosphatidylglycerol phosphate phosphatase (n-C18:1) | H2O + Phosphatidylglycerophosphate dioctadec-11-enoyl => Phosphate + H+ + Phosphatidylglycerol dioctadec-11-enoyl | cytosol | 3.1.3.27 | LFML04_RS05405 | -
Phosphatidylserine syntase (n-C18:1) | L-Serine + CDP-1,2-dioctadec-11-enoylglycerol => CMP + 2 H+ + phosphatidylserine dioctadec-11-enoyl | cytosol | 2.7.8.8 | LFML04_RS12310 | -
Phosphatidylserine decarboxylase (n-C18:1) | 2 H+ + phosphatidylserine dioctadec-11-enoyl <=> CO2 + phosphatidylethanolamine dioctadec-11-enoyl | cytosol | 4.1.1.65 | LFML04_RS12315 | -
glycerol-3-phosphate acyltransferase (C14:1) | 2 H+ + Glycerol-3-phosphate + Tetradecenoyl-ACP => ACP + 1-tetradec-7-enoyl-sn-glycerol 3-phosphate | cytosol | 2.3.1.15 | LFML04_RS10390 and LFML04_RS09060 | -
1-tetradec-7-enoyl-sn-glycerol 3-phosphate O-acyltransferase (n-C14:1) | H+ + Tetradecenoyl-ACP + 1-tetradec-7-enoyl-sn-glycerol 3-phosphate => ACP + 1,2-ditetradec-7-enoyl-sn-glycerol 3-phosphate | cytosol | 2.3.1.51 | LFML04_RS07070 | -
CDP-diacylglycerol synthetase (n-C14:1) | CTP + 1,2-ditetradec-7-enoyl-sn-glycerol 3-phosphate <=> PPi + H+ + CDP-1,2-ditetradec-7-enoylglycerol | cytosol | 2.7.7.41 | LFML04_RS10425 | -
Phosphatidylglycerol synthase (n-C14:1) | Glycerol-3-phosphate + CDP-1,2-ditetradec-7-enoylglycerol <=> CMP + Phosphatidylglycerophosphate ditetradec-7-enoyl | cytosol | 2.7.8.5 | LFML04_RS07860 and LFML04_RS09065 | -
phosphatidylglycerol phosphate phosphatase (n-C14:1) | H2O + Phosphatidylglycerophosphate ditetradec-7-enoyl => Phosphate + H+ + Phosphatidylglycerol ditetradec-7-enoyl | cytosol | 3.1.3.27 | LFML04_RS05405 | -
Phosphatidylserine syntase (n-C14:1) | L-Serine + CDP-1,2-ditetradec-7-enoylglycerol => CMP + 2 H+ + phosphatidylserine ditetradec-7-enoyl | cytosol | 2.7.8.8 | LFML04_RS12310 | -
Phosphatidylserine decarboxylase (n-C14:1) | 2 H+ + phosphatidylserine ditetradec-7-enoyl <=> CO2 + phosphatidylethanolamine ditetradec-7-enoyl | cytosol | 4.1.1.65 | LFML04_RS12315 | -
glycerol-3-phosphate acyltransferase (C16:1) | 2 H+ + Glycerol-3-phosphate + Hexadecenoyl-ACP => ACP + 1-hexadec-9-enoyl-sn-glycerol 3-phosphate | cytosol | 2.3.1.15 | LFML04_RS10390 and LFML04_RS09060 | -
1-hexadec-7-enoyl-sn-glycerol 3-phosphate O-acyltransferase (n-C16:1) | H+ + Hexadecenoyl-ACP + 1-hexadec-9-enoyl-sn-glycerol 3-phosphate => ACP + 1,2-dihexadec-9-enoyl-sn-glycerol 3-phosphate | cytosol | 2.3.1.51 | LFML04_RS07070 | -
CDP-diacylglycerol synthetase (n-C16:1) | CTP + 1,2-dihexadec-9-enoyl-sn-glycerol 3-phosphate <=> PPi + H+ + CDP-1,2-dihexadec-9-enoylglycerol | cytosol | 2.7.7.41 | LFML04_RS10425 | -
Phosphatidylserine syntase (n-C16:1) | L-Serine + CDP-1,2-dihexadec-9-enoylglycerol => CMP + 2 H+ + phosphatidylserine dihexadec-9-enoyl | cytosol | 2.7.8.8 | LFML04_RS12310 | -
Phosphatidylserine decarboxylase (n-C16:1) | 2 H+ + phosphatidylserine dihexadec-9-enoyl <=> CO2 + phosphatidylethanolamine dihexadec-9enoyl | cytosol | 4.1.1.65 | LFML04_RS12315 | -
Phosphatidylglycerol synthase (n-C16:1) | Glycerol-3-phosphate + CDP-1,2-dihexadec-9-enoylglycerol <=> CMP + Phosphatidylglycerophosphate dihexadec-9-enoyl | cytosol | 2.7.8.5 | LFML04_RS07860 and LFML04_RS09065 | -
phosphatidylglycerol phosphate phosphatase (n-C16:1) | H2O + Phosphatidylglycerophosphate dihexadec-9-enoyl => Phosphate + H+ + Phosphatidylglycerol dihexadec-9-enoyl | cytosol | 3.1.3.27 | LFML04_RS05405 | -
glycerol-3-phosphate acyltransferase (C16:0) | 2 H+ + Glycerol-3-phosphate + Palmitoyl-ACP => ACP + 1-hexadecanoyl-sn-glycerol 3-phosphate | cytosol | 2.3.1.15 | LFML04_RS10390 and LFML04_RS09060 | -
1-hexadecanoyl-sn-glycerol 3-phosphate O-acyltransferase (n-C16:0) | H+ + Palmitoyl-ACP + 1-hexadecanoyl-sn-glycerol 3-phosphate => ACP + 1,2-dihexadecanoyl-sn-glycerol 3-phosphate | cytosol | 2.3.1.51 | LFML04_RS07070 | -
CDP-diacylglycerol synthetase (n-C16:0) | CTP + 1,2-dihexadecanoyl-sn-glycerol 3-phosphate <=> PPi + H+ + CDP-1,2-dihexadecanoylglycerol | cytosol | 2.7.7.41 | LFML04_RS10425 | -
Phosphatidylglycerol synthase (n-C16:0) | Glycerol-3-phosphate + CDP-1,2-dihexadecanoylglycerol <=> CMP + Phosphatidylglycerophosphate dihexadecanoyl | cytosol | 2.7.8.5 | LFML04_RS07860 and LFML04_RS09065 | -
phosphatidylglycerol phosphate phosphatase (n-C16:0) | H2O + Phosphatidylglycerophosphate dihexadecanoyl => Phosphate + H+ + Phosphatidylglycerol dihexadecanoyl | cytosol | 3.1.3.27 | LFML04_RS05405 | -
Phosphatidylserine syntase (n-C16:0) | L-Serine + CDP-1,2-dihexadecanoylglycerol => CMP + 2 H+ + phosphatidylserine dihexadecanoyl | cytosol | 2.7.8.8 | LFML04_RS12310 | -
Phosphatidylserine decarboxylase (n-C16:0) | 2 H+ + phosphatidylserine dihexadecanoyl <=> CO2 + phosphatidylethanolamine dihexadecanoyl | cytosol | 4.1.1.65 | LFML04_RS12315 | -